Microbial metabolism in diverse environments - Azospirillum sp. B510 (part 2 of 3)
KEGG pathway azl01120
Organism: Azospirillum sp. B510 (Prokaryotes > Bacteria > Alphaproteobacteria > Azospirillum)
Derived from the reference map by orthology, which does not show that the pathway is active here.
Only part of this genome's gene assignments is listed here.

Further reactions
  Hydroxypyruvate <=> D-Glycerate. D-Glycerate + NAD+ <=> Hydroxypyruvate + NADH + H+ (R01388, EC 1.1.1.26, 1.1.1.81). Catalysed by glyoxylate reductase: AZL_002190; glyoxylate/hydroxypyruvate reductase: AZL_026040, AZL_c03180.
  D-Glycerate <=> 2-Phospho-D-glycerate. D-Glycerate + ATP <=> 2-Phospho-D-glycerate + ADP (R08572, EC 2.7.1.165). Catalysed by glycerate 2-kinase: glxK (AZL_a08400).
  2-Phospho-D-glycerate <=> Phosphoenolpyruvate. 2-Phospho-D-glycerate <=> Phosphoenolpyruvate + H2O (R00658, EC 4.2.1.11). Catalysed by enolase 1/2/3: eno (AZL_a02700), eno (AZL_b03090).
  trans-Cinnamate <=> cis-3-(3-Carboxyethenyl)-3,5-cyclohexadiene-1,2-diol. trans-Cinnamate + Oxygen + NADH + H+ <=> cis-3-(3-Carboxyethenyl)-3,5-cyclohexadiene-1,2-diol + NAD+ (R06783, EC 1.14.12.19). Catalysed by 3-phenylpropionate/trans-cinnamate dioxygenase ferredoxin reductase component: hcaD (AZL_a06740), AZL_a09220, AZL_b01740.
  trans-3-Hydroxycinnamate <=> trans-2,3-Dihydroxycinnamate. trans-3-Hydroxycinnamate + Oxygen + NADH + H+ <=> trans-2,3-Dihydroxycinnamate + H2O + NAD+ (R06787, EC 1.14.13.127). Catalysed by 3-(3-hydroxy-phenyl)propionate hydroxylase: mhpA (AZL_024700).
  Acetate <=> Acetyl-CoA. ATP + Acetate + CoA <=> AMP + Diphosphate + Acetyl-CoA (R00235, EC 6.2.1.1). Catalysed by acetyl-CoA synthetase: acs (AZL_024380), AZL_a02490, acs (AZL_a05720).
  CO2 <=> CO. CO + H2O + 2 Oxidized ferredoxin <=> CO2 + 2 Reduced ferredoxin + 2 H+ (R07157, EC 1.2.7.4). Catalysed by anaerobic carbon-monoxide dehydrogenase iron sulfur subunit: AZL_b04680.
  CO2 <=> Formate. CO2 + Hydrogen <=> Formate (R12754, EC 1.17.98.5). Catalysed by formate dehydrogenase (hydrogenase) / hydrogen-dependent carbon dioxide reductase: AZL_b04450.
  10-Formyltetrahydrofolate <=> 5,10-Methenyltetrahydrofolate. 5,10-Methenyltetrahydrofolate + H2O <=> 10-Formyltetrahydrofolate + H+ (R01655, EC 3.5.4.9). Catalysed by methylenetetrahydrofolate dehydrogenase (NADP+) / methenyltetrahydrofolate cyclohydrolase: folD (AZL_026930), folD (AZL_a09610).
  5,10-Methenyltetrahydrofolate <=> 5,10-Methylenetetrahydrofolate. 5,10-Methylenetetrahydrofolate + NADP+ <=> 5,10-Methenyltetrahydrofolate + NADPH (R01220, EC 1.5.1.5). Catalysed by methylenetetrahydrofolate dehydrogenase (NADP+) / methenyltetrahydrofolate cyclohydrolase: folD.
  5,10-Methylenetetrahydrofolate <=> 5-Methyltetrahydrofolate. 5-Methyltetrahydrofolate + NAD+ <=> 5,10-Methylenetetrahydrofolate + NADH + H+ (R07168, EC 1.5.1.54). Catalysed by methylenetetrahydrofolate reductase (NADH): metF (AZL_009190).
  E-Phenylitaconyl-CoA <=> (2S)-[(R)-Hydroxy(phenyl)methyl]succinyl-CoA. E-Phenylitaconyl-CoA + H2O <=> (2S)-[(R)-Hydroxy(phenyl)methyl]succinyl-CoA (R05599, EC 4.2.1.180). Catalysed by (E)-benzylidenesuccinyl-CoA hydratase: AZL_a11240.
  (2R)-3-Sulfolactate <=> 3-Sulfopyruvate. (2R)-3-Sulfolactate + NAD+ <=> 3-Sulfopyruvate + NADH + H+ (R07136, EC 1.1.1.37). Catalysed by malate dehydrogenase: mdh.
  D-Glyceraldehyde <=> D-Glycerate. D-Glyceraldehyde + H2O + Oxidized ferredoxin <=> D-Glycerate + H+ + Reduced ferredoxin (R08571, EC 1.2.7.5). Catalysed by aldehyde:ferredoxin oxidoreductase: aor (AZL_b04690).
  L-Aspartate <=> 4-Phospho-L-aspartate. ATP + L-Aspartate <=> ADP + 4-Phospho-L-aspartate (R00480, EC 2.7.2.4). Catalysed by aspartate kinase: lysC (AZL_001140).
  4-Phospho-L-aspartate <=> L-Aspartate 4-semialdehyde. L-Aspartate 4-semialdehyde + Orthophosphate + NADP+ <=> 4-Phospho-L-aspartate + NADPH + H+ (R02291, EC 1.2.1.11). Catalysed by aspartate-semialdehyde dehydrogenase: asd (AZL_014220), asd (AZL_023980).
  2-Hydroxycyclohexane-1-carbonyl-CoA <=> 2-Oxocyclohexane-1-carbonyl-CoA. 2-Hydroxycyclohexane-1-carbonyl-CoA + NAD+ <=> 2-Oxocyclohexane-1-carbonyl-CoA + NADH + H+ (R05582, EC 1.1.1.-). Catalysed by 2-hydroxycyclohexanecarboxyl-CoA dehydrogenase: AZL_018580.
  3-Oxopropanoate <=> Acetyl-CoA. 3-Oxopropanoate + CoA + NAD+ <=> Acetyl-CoA + CO2 + NADH + H+ (R00705, EC 1.2.1.18, 1.2.1.27). Catalysed by malonate-semialdehyde dehydrogenase (acetylating) / methylmalonate-semialdehyde dehydrogenase: iolA (AZL_a07240), iolA (AZL_b01030), iolA (AZL_d04790).
  3-Oxopropanoate <=> Acetyl-CoA. 3-Oxopropanoate + CoA + NADP+ <=> Acetyl-CoA + CO2 + NADPH + H+ (R00706, EC 1.2.1.18). Catalysed by malonate-semialdehyde dehydrogenase (acetylating) / methylmalonate-semialdehyde dehydrogenase: iolA.
  D-Fructose 6-phosphate <=> D-Fructose 1,6-bisphosphate. ATP + D-Fructose 6-phosphate <=> ADP + D-Fructose 1,6-bisphosphate (R00756, EC 2.7.1.11). Catalysed by ATP-dependent phosphofructokinase / diphosphate-dependent phosphofructokinase: pfk (AZL_017430).
  6-Phospho-D-gluconate <=> 2-Dehydro-3-deoxy-6-phospho-D-gluconate. 6-Phospho-D-gluconate <=> 2-Dehydro-3-deoxy-6-phospho-D-gluconate + H2O (R02036, EC 4.2.1.12). Catalysed by phosphogluconate dehydratase: edd (AZL_a09920).
  Thiosulfate <=> Tetrathionate. 2 Thiosulfate + Decylubiquinone <=> Tetrathionate + Decylubiquinol (R07177, EC 1.8.5.2). Catalysed by thiosulfate dehydrogenase (quinone) large subunit: AZL_d04250.
  Thiosulfate <=> Sulfate. Thiosulfate + 5 H2O + 8 Ferricytochrome c <=> 2 Sulfate + 8 Ferrocytochrome c + 10 H+ (R10151). Catalysed by sulfur-oxidizing protein SoxY: AZL_a05240.
  Anthranilate <=> Catechol. Anthranilate + Oxygen + NADH + H+ <=> Catechol + Ammonia + CO2 + NAD+ (R00823, EC 1.14.12.1). Catalysed by anthranilate 1,2-dioxygenase large subunit: AZL_a06710; anthranilate 1,2-dioxygenase small subunit: AZL_a06720.
  Anthranilate <=> Catechol. Anthranilate + Oxygen + NADPH + H+ <=> Catechol + Ammonia + CO2 + NADP+ (R00825, EC 1.14.12.1). Catalysed by anthranilate 1,2-dioxygenase large subunit: AZL_a06710; anthranilate 1,2-dioxygenase small subunit: AZL_a06720.
  Salicylate <=> 2,5-Dihydroxybenzoate. Salicylate + NADH + Oxygen + H+ <=> 2,5-Dihydroxybenzoate + NAD+ + H2O (R07709, EC 1.14.13.172). Catalysed by salicylate 5-hydroxylase large subunit: AZL_a09210; salicylate 5-hydroxylase small subunit: AZL_a09200.
  Salicylate <=> 2,5-Dihydroxybenzoate. Salicylate + NADPH + Oxygen + H+ <=> 2,5-Dihydroxybenzoate + NADP+ + H2O (R07710, EC 1.14.13.172). Catalysed by salicylate 5-hydroxylase large subunit: AZL_a09210; salicylate 5-hydroxylase small subunit: AZL_a09200.
  (Z)-But-2-ene-1,2,3-tricarboxylate <=> (2S,3R)-3-Hydroxybutane-1,2,3-tricarboxylate. (2S,3R)-3-Hydroxybutane-1,2,3-tricarboxylate <=> (Z)-But-2-ene-1,2,3-tricarboxylate + H2O (R04425, EC 4.2.1.99). Catalysed by aconitate hydratase 2 / 2-methylisocitrate dehydratase: acnB; aconitate hydratase A / 2-methylisocitrate dehydratase: acnA.
  Acetaldehyde <=> Acetate. Acetaldehyde + NAD+ + H2O <=> Acetate + NADH + H+ (R00710, EC 1.2.1.3). Catalysed by aldehyde dehydrogenase (NAD+): AZL_b03600, AZL_b06190, AZL_c03200, AZL_d03890, AZL_e04130; alcohol / (R,R)-butanediol / aldehyde dehydrogenase: adh (AZL_a07970).
  Acetaldehyde <=> Acetate. Acetaldehyde + NADP+ + H2O <=> Acetate + NADPH + H+ (R00711, EC 1.2.1.-). Catalysed by aldehyde dehydrogenase: AZL_d02870.
  Acetylene <=> Ethylene. Acetylene + Reduced ferredoxin + 2 H+ + ATP + H2O <=> Ethylene + Oxidized ferredoxin + ADP + Orthophosphate (R05496, EC 1.18.6.1). Catalysed by nitrogenase molybdenum-iron protein alpha chain: nifD (AZL_007700); nitrogenase iron protein NifH: nifH (AZL_007710); nitrogenase molybdenum-iron protein beta chain: nifK (AZL_007690).
  Glycolate <=> Glyoxylate. Glycolate + NADP+ <=> Glyoxylate + NADPH + H+ (R00465, EC 1.1.1.79). Catalysed by glyoxylate/hydroxypyruvate reductase: AZL_026040, AZL_c03180.
  Glycolate <=> Glyoxylate. Glycolate + Oxygen <=> Glyoxylate + Hydrogen peroxide (R00475, EC 1.1.3.15). Catalysed by glycolate dehydrogenase FAD-linked subunit: glcD (AZL_004970); glycolate dehydrogenase FAD-binding subunit: AZL_004980; glycolate dehydrogenase iron-sulfur subunit: AZL_004990.
  Glycolate <=> Glyoxylate. Glycolate + Acceptor <=> Glyoxylate + Reduced acceptor (R00476, EC 1.1.99.14). Catalysed by glycolate dehydrogenase FAD-linked subunit: glcD; glycolate dehydrogenase FAD-binding subunit: AZL_004980; glycolate dehydrogenase iron-sulfur subunit: AZL_004990.
  Glycolate <=> Glyoxylate. Glycolate + NAD+ <=> Glyoxylate + NADH + H+ (R00717, EC 1.1.1.26). Catalysed by glyoxylate reductase: AZL_002190.
  Succinate <=> Succinyl-CoA. Succinyl-CoA + Acetate <=> Acetyl-CoA + Succinate (R10343, EC 2.8.3.18). Catalysed by succinyl-CoA:acetate CoA-transferase: AZL_d02810.
  Fumarate + Acetoacetate <=> 4-Fumarylacetoacetate. Acetoacetate + Fumarate <=> 4-Fumarylacetoacetate + H2O (R01364, EC 3.7.1.2). Catalysed by fumarylacetoacetate (FAA) hydrolase: AZL_024660, AZL_c03740.
  (S)-Malate <=> Glyoxylate. (S)-Malate + CoA <=> Acetyl-CoA + H2O + Glyoxylate (R00472, EC 2.3.3.9). Catalysed by malate synthase: glcB (AZL_003910), glcB (AZL_c04210).
  Pyruvate <=> Phosphoenolpyruvate. ATP + Pyruvate <=> ADP + Phosphoenolpyruvate (R00200, EC 2.7.1.40). Catalysed by pyruvate kinase: pyk (AZL_a03300), pyk (AZL_a09040), pyk (AZL_d05100).
  Phosphonoacetaldehyde <=> Acetaldehyde. Phosphonoacetaldehyde + H2O <=> Acetaldehyde + Orthophosphate (R00747, EC 3.11.1.1). Catalysed by phosphonoacetaldehyde hydrolase: phnX (AZL_a10480).
  Pyruvate <=> Acetyl-CoA. Pyruvate + CoA + NAD+ <=> Acetyl-CoA + CO2 + NADH + H+ (R00209, EC 1.2.1.104). Catalysed by pyruvate dehydrogenase E1 component subunit alpha: pdhA (AZL_015210); pyruvate dehydrogenase E1 component subunit beta: pdhB (AZL_015200); pyruvate dehydrogenase E1 component: aceE (AZL_a07580); dihydrolipoyl dehydrogenase: pdhD (AZL_015170), pdhD (AZL_025020); pyruvate dehydrogenase E2 component (dihydrolipoyllysine-residue acetyltransferase): pdhC (AZL_009060), pdhC (AZL_015190), pdhC (AZL_b00670).
  Pyruvate <=> Acetyl-CoA. Acetyl-CoA + Formate <=> CoA + Pyruvate (R00212, EC 2.3.1.54). Catalysed by formate C-acetyltransferase: pflD (AZL_c04440).
  Succinate semialdehyde <=> Succinate. Succinate semialdehyde + NAD+ + H2O <=> Succinate + NADH + H+ (R00713, EC 1.2.1.16). Catalysed by succinate-semialdehyde dehydrogenase / glutarate-semialdehyde dehydrogenase: gabD.
  Succinate semialdehyde <=> Succinate. Succinate semialdehyde + NADP+ + H2O <=> Succinate + NADPH + H+ (R00714, EC 1.2.1.16, 1.2.1.79). Catalysed by succinate-semialdehyde dehydrogenase / glutarate-semialdehyde dehydrogenase: gabD.
  (S)-3-Hydroxybutanoyl-CoA <=> Acetoacetyl-CoA. (S)-3-Hydroxybutanoyl-CoA + NADP+ <=> Acetoacetyl-CoA + NADPH + H+ (R01976, EC 1.1.1.157). Catalysed by 3-hydroxybutyryl-CoA dehydrogenase: paaH.
  4-Methylcatechol <=> 3-Methyl-cis,cis-hexadienedioate. 4-Methylcatechol + Oxygen <=> 3-Methyl-cis,cis-hexadienedioate (R05299, EC 1.13.11.1). Catalysed by catechol 1,2-dioxygenase: catA.
  3-Methyl-cis,cis-hexadienedioate <=> 3-Methylmuconolactone (R09229, EC 5.5.1.1). Catalysed by muconate cycloisomerase: AZL_a06830.
  Oxaloacetate <=> Phosphoenolpyruvate. GTP + Oxaloacetate <=> GDP + Phosphoenolpyruvate + CO2 (R00431, EC 4.1.1.32). Catalysed by phosphoenolpyruvate carboxykinase (GTP): pepCK (AZL_000620).
  Oxaloacetate <=> Phosphoenolpyruvate. ITP + Oxaloacetate <=> IDP + Phosphoenolpyruvate + CO2 (R00726, EC 4.1.1.32). Catalysed by phosphoenolpyruvate carboxykinase (GTP): pepCK.
  L-Glutamate <=> L-Glutamine. 2 L-Glutamate + NADP+ <=> L-Glutamine + 2-Oxoglutarate + NADPH + H+ (R00114, EC 1.4.1.13). Catalysed by glutamate synthase (NADPH) large chain: gltB; glutamate synthase (NADPH) small chain: gltD.
  L-Glutamate <=> 2-Oxoglutarate. L-Glutamate + NAD+ + H2O <=> 2-Oxoglutarate + Ammonia + NADH + H+ (R00243, EC 1.4.1.2). Catalysed by glutamate dehydrogenase: AZL_a11280.
  2-Oxoglutarate <=> Succinyl-CoA. 2-Oxoglutarate + CoA + NAD+ <=> Succinyl-CoA + CO2 + NADH + H+ (R08549, EC 1.2.1.105). Catalysed by 2-oxoglutarate dehydrogenase E1 component: sucA (AZL_025780); dihydrolipoyl dehydrogenase: pdhD; 2-oxoglutarate dehydrogenase E2 component (dihydrolipoamide succinyltransferase): sucB (AZL_025790).
  4-Aminobutanoate <=> Succinate semialdehyde. 4-Aminobutanoate + 2-Oxoglutarate <=> Succinate semialdehyde + L-Glutamate (R01648, EC 2.6.1.19). Catalysed by 4-aminobutyrate aminotransferase / (S)-3-amino-2-methylpropionate transaminase / 5-aminovalerate transaminase: gabT.
  4-Aminobutanoate <=> Succinate semialdehyde. 4-Aminobutanoate + Pyruvate <=> Succinate semialdehyde + L-Alanine (R10178, EC 2.6.1.96). Catalysed by 4-aminobutyrate---pyruvate transaminase: AZL_b03720.
  L-Glutamate <=> L-Glutamyl-tRNA(Glu). tRNA(Glu) + L-Glutamate + ATP <=> L-Glutamyl-tRNA(Glu) + Diphosphate + AMP (R05578, EC 6.1.1.17). Catalysed by glutamyl-tRNA synthetase: gltX (AZL_016080), gltX (AZL_022920).
  L-Glutamyl-tRNA(Glu) <=> (S)-4-Amino-5-oxopentanoate. L-Glutamyl-tRNA(Glu) + NADPH + H+ <=> (S)-4-Amino-5-oxopentanoate + tRNA(Glu) + NADP+ (R04109, EC 1.2.1.70). Catalysed by glutamyl-tRNA reductase: hemA (AZL_001400).
  (S)-4-Amino-5-oxopentanoate <=> 5-Aminolevulinate. 5-Aminolevulinate <=> (S)-4-Amino-5-oxopentanoate (R02272, EC 5.4.3.8). Catalysed by glutamate-1-semialdehyde 2,1-aminomutase: hemL (AZL_a10420).
  5-Aminolevulinate <=> Porphobilinogen. 2 5-Aminolevulinate <=> Porphobilinogen + 2 H2O (R00036, EC 4.2.1.24). Catalysed by porphobilinogen synthase: hemB (AZL_014030).
  Porphobilinogen <=> Hydroxymethylbilane. 4 Porphobilinogen + H2O <=> Hydroxymethylbilane + 4 Ammonia (R00084, EC 2.5.1.61). Catalysed by hydroxymethylbilane synthase: hemC (AZL_004040).
  Hydroxymethylbilane <=> Uroporphyrinogen III. Hydroxymethylbilane <=> Uroporphyrinogen III + H2O (R03165, EC 4.2.1.75). Catalysed by uroporphyrinogen-III synthase: AZL_004030, hemD (AZL_e02930).
  Uroporphyrinogen III <=> Precorrin 2. 2 S-Adenosyl-L-methionine + Uroporphyrinogen III <=> 2 S-Adenosyl-L-homocysteine + Precorrin 2 (R03194, EC 2.1.1.107). Catalysed by uroporphyrin-III C-methyltransferase: cobA (AZL_d03380), cobA (AZL_e03470).
  Isocitrate <=> Glyoxylate. Isocitrate <=> Succinate + Glyoxylate (R00479, EC 4.1.3.1). Catalysed by isocitrate/methylisocitrate lyase: aceA (AZL_d00840).
  3-Phospho-D-glycerate <=> 3-Phosphonooxypyruvate. 3-Phospho-D-glycerate + NAD+ <=> 3-Phosphonooxypyruvate + NADH + H+ (R01513, EC 1.1.1.95). Catalysed by D-3-phosphoglycerate dehydrogenase / 2-oxoglutarate reductase: serA (AZL_010500), serA (AZL_a09310).
  Glycerone phosphate <=> Methylglyoxal. Glycerone phosphate <=> Methylglyoxal + Orthophosphate (R01016, EC 4.2.3.3). Catalysed by methylglyoxal synthase: mgsA (AZL_d01460).
  D-Fructose 6-phosphate <=> D-Fructose 1,6-bisphosphate. Diphosphate + D-Fructose 6-phosphate <=> Orthophosphate + D-Fructose 1,6-bisphosphate (R00764, EC 2.7.1.90). Catalysed by ATP-dependent phosphofructokinase / diphosphate-dependent phosphofructokinase: pfk.
  D-Ribose 5-phosphate <=> 5-Phospho-alpha-D-ribose 1-diphosphate. ATP + D-Ribose 5-phosphate <=> AMP + 5-Phospho-alpha-D-ribose 1-diphosphate (R01049, EC 2.7.6.1). Catalysed by ribose-phosphate pyrophosphokinase: prsA (AZL_022350), prsA (AZL_e01800).
  D-Lysine <=> 6-Amino-2-oxohexanoate. D-Lysine + 2-Oxo acid <=> 6-Amino-2-oxohexanoate + D-Amino acid (R02851, EC 2.6.1.21). Catalysed by D-alanine transaminase: dat (AZL_a08320).
  Delta1-Piperideine-2-carboxylate <=> L-Pipecolate. L-Pipecolate + NAD+ <=> Delta1-Piperideine-2-carboxylate + NADH + H+ (R02201, EC 1.5.1.1). Catalysed by 1-piperideine-2-carboxylate/1-pyrroline-2-carboxylate reductase [NAD(P)H]: ocd.
  L-Serine <=> O-Acetyl-L-serine. L-Serine + Acetyl-CoA <=> O-Acetyl-L-serine + CoA (R00586, EC 2.3.1.30). Catalysed by serine O-acetyltransferase: cysE (AZL_006530), cysE (AZL_020070), cysE (AZL_a00910), AZL_a06900, cysE (AZL_d01020).
  Hydrogen sulfide + O-Acetyl-L-serine <=> Acetate + L-Cysteine. O-Acetyl-L-serine + Hydrogen sulfide <=> L-Cysteine + Acetate (R00897, EC 2.5.1.47). Catalysed by cysteine synthase: cysK (AZL_003680), cysK (AZL_012990), cysK (AZL_016340).
  L-Serine <=> 5,10-Methylenetetrahydromethanopterin. L-Serine + 5,6,7,8-Tetrahydromethanopterin <=> 5,10-Methylenetetrahydromethanopterin + Glycine + H2O (R09099, EC 2.1.2.1). Catalysed by glycine hydroxymethyltransferase: glyA.
  2-Phospho-D-glycerate <=> 3-Phospho-D-glycerate (R01518, EC 5.4.2.11, 5.4.2.12). Catalysed by 2,3-bisphosphoglycerate-dependent phosphoglycerate mutase: gpm (AZL_a06650); 2,3-bisphosphoglycerate-independent phosphoglycerate mutase: gpm (AZL_023340).
  alpha-D-Glucose 6-phosphate <=> beta-D-Fructose 6-phosphate (R02740, EC 5.3.1.9). Catalysed by glucose-6-phosphate isomerase: pgi.
  Toluate <=> cis-1,2-Dihydroxy-4-methylcyclohexa-3,5-diene-1-carboxylate. Toluate + Oxygen + NADPH + H+ <=> cis-1,2-Dihydroxy-4-methylcyclohexa-3,5-diene-1-carboxylate + NADP+ (R05291, EC 1.14.12.-). Catalysed by benzoate/toluate 1,2-dioxygenase subunit alpha: benA; benzoate/toluate 1,2-dioxygenase subunit beta: benB; benzoate/toluate 1,2-dioxygenase reductase component: AZL_a07360.
  cis-1,2-Dihydroxy-4-methylcyclohexa-3,5-diene-1-carboxylate <=> 4-Methylcatechol. cis-1,2-Dihydroxy-4-methylcyclohexa-3,5-diene-1-carboxylate + NADP+ <=> 4-Methylcatechol + CO2 + NADPH + H+ (R05293, EC 1.3.1.67). Catalysed by dihydroxycyclohexadiene carboxylate dehydrogenase: benD.
  Homogentisate <=> 4-Maleylacetoacetate. Homogentisate + Oxygen <=> 4-Maleylacetoacetate (R02519, EC 1.13.11.5). Catalysed by homogentisate 1,2-dioxygenase: hmgA (AZL_024670), hmgA (AZL_d04870).
  4-Maleylacetoacetate <=> 4-Fumarylacetoacetate (R03181, EC 5.2.1.2). Catalysed by maleylacetoacetate isomerase: maiA (AZL_024560), maiA (AZL_a09240).
  Benzene-1,2,4-triol <=> 2-Maleylacetate. Benzene-1,2,4-triol + Oxygen <=> 2-Maleylacetate (R03891, EC 1.13.11.37). Catalysed by hydroxyquinol 1,2-dioxygenase: AZL_a08930.
  Benzene-1,2,4-triol <=> 3-Hydroxy-cis,cis-muconate. Benzene-1,2,4-triol + Oxygen <=> 3-Hydroxy-cis,cis-muconate (R04061, EC 1.13.11.37). Catalysed by hydroxyquinol 1,2-dioxygenase: AZL_a08930.
  2,5-Dihydroxybenzoate <=> Maleylpyruvate. 2,5-Dihydroxybenzoate + Oxygen <=> Maleylpyruvate (R02656, EC 1.13.11.4). Catalysed by gentisate 1,2-dioxygenase: AZL_a09180.
  3-Fumarylpyruvate <=> Fumarate + Pyruvate. 3-Fumarylpyruvate + H2O <=> Fumarate + Pyruvate (R01085, EC 3.7.1.20). Catalysed by fumarylpyruvate hydrolase: AZL_026390, AZL_a09250.
  4-Hydroxybenzoate <=> Phenol. 4-Hydroxybenzoate <=> Phenol + CO2 (R01238, EC 4.1.1.61). Catalysed by flavin prenyltransferase: ubiX (AZL_017380), ubiX (AZL_a11070).
  3,4-Dihydroxybenzoate <=> 3-Carboxy-cis,cis-muconate. 3,4-Dihydroxybenzoate + Oxygen <=> 3-Carboxy-cis,cis-muconate (R01631, EC 1.13.11.3). Catalysed by protocatechuate 3,4-dioxygenase, alpha subunit: pcaG (AZL_d00460); protocatechuate 3,4-dioxygenase, beta subunit: pcaH (AZL_d00470).
  Formate <=> CO2. Formate + NAD+ <=> H+ + CO2 + NADH (R00519, EC 1.17.1.9). Catalysed by formate dehydrogenase: AZL_d04270; formate dehydrogenase major subunit: AZL_007310, AZL_a00170; formate dehydrogenase iron-sulfur subunit: AZL_007320, AZL_a00160; formate dehydrogenase subunit delta: AZL_a00190; formate dehydrogenase subunit gamma: AZL_007330, nuoE (AZL_a00150).
  4-Hydroxybenzoate <=> 3,4-Dihydroxybenzoate. 4-Hydroxybenzoate + Oxygen + NADPH + H+ <=> 3,4-Dihydroxybenzoate + NADP+ + H2O (R01298, EC 1.14.13.2). Catalysed by p-hydroxybenzoate 3-monooxygenase: pobA (AZL_d01000).
  4-Hydroxybenzoate <=> 4-Hydroxybenzoyl-CoA. 4-Hydroxybenzoyl-CoA + H2O <=> 4-Hydroxybenzoate + CoA (R01301, EC 3.1.2.23). Catalysed by 4-hydroxybenzoyl-CoA thioesterase: AZL_d05120.
  Benzoate <=> (1R,6S)-1,6-Dihydroxycyclohexa-2,4-diene-1-carboxylate. Benzoate + NADPH + H+ + Oxygen <=> (1R,6S)-1,6-Dihydroxycyclohexa-2,4-diene-1-carboxylate + NADP+ (R05622, EC 1.14.12.10). Catalysed by benzoate/toluate 1,2-dioxygenase subunit alpha: benA; benzoate/toluate 1,2-dioxygenase subunit beta: benB; benzoate/toluate 1,2-dioxygenase reductase component: AZL_a07360.
  S-(Hydroxymethyl)glutathione <=> S-Formylglutathione. S-(Hydroxymethyl)glutathione + NAD+ <=> S-Formylglutathione + NADH + H+ (R06983, EC 1.1.1.284). Catalysed by S-(hydroxymethyl)glutathione dehydrogenase / alcohol dehydrogenase: AZL_c02590.
  S-Formylglutathione <=> Formate. S-Formylglutathione + H2O <=> Formate + Glutathione (R00527, EC 3.1.2.12). Catalysed by S-formylglutathione hydrolase: AZL_c02580.
  Methylamine <=> N-Methyl-L-glutamate. Methylamine + L-Glutamate <=> Ammonia + N-Methyl-L-glutamate (R01586, EC 2.1.1.21). Catalysed by methylamine---glutamate N-methyltransferase subunit A: AZL_a09510; methylamine---glutamate N-methyltransferase subunit B: AZL_a09520; methylamine---glutamate N-methyltransferase subunit C: AZL_a09530.
  N-Methyl-L-glutamate <=> Formaldehyde. N-Methyl-L-glutamate + Acceptor + H2O <=> L-Glutamate + Formaldehyde + Reduced acceptor (R00609, EC 1.5.99.5). Catalysed by methylglutamate dehydrogenase subunit A: soxB (AZL_a09550); methylglutamate dehydrogenase subunit B: soxD (AZL_a09560); methylglutamate dehydrogenase subunit C: soxA (AZL_a09570); methylglutamate dehydrogenase subunit D: AZL_a09580.
  3-Hydroxybenzaldehyde <=> 3-Hydroxybenzoate. 3-Hydroxybenzaldehyde + NAD+ + H2O <=> 3-Hydroxybenzoate + NADH + H+ (R07667, EC 1.2.1.28). Catalysed by benzaldehyde dehydrogenase (NAD): AZL_b03690, AZL_c01080.
  4-Hydroxybenzaldehyde <=> 4-Hydroxybenzoate. 4-Hydroxybenzaldehyde + NAD+ + H2O <=> 4-Hydroxybenzoate + NADH + H+ (R01293, EC 1.2.1.28). Catalysed by benzaldehyde dehydrogenase (NAD): AZL_b03690, AZL_c01080.
  D-Gluconic acid <=> 6-Phospho-D-gluconate. ATP + D-Gluconic acid <=> ADP + 6-Phospho-D-gluconate (R01737, EC 2.7.1.12). Catalysed by gluconokinase: idnK (AZL_b00250), idnK (AZL_d00380).
  2-Dehydro-3-deoxy-D-gluconate <=> (4S)-4,6-Dihydroxy-2,5-dioxohexanoate. 2-Dehydro-3-deoxy-D-gluconate + NAD+ <=> (4S)-4,6-Dihydroxy-2,5-dioxohexanoate + NADH + H+ (R01542, EC 1.1.1.127). Catalysed by 2-dehydro-3-deoxy-D-gluconate 5-dehydrogenase: kduD (AZL_d01440).
  L-Aspartate 4-semialdehyde <=> (2S,4S)-4-Hydroxy-2,3,4,5-tetrahydrodipicolinate. L-Aspartate 4-semialdehyde + Pyruvate <=> (2S,4S)-4-Hydroxy-2,3,4,5-tetrahydrodipicolinate + H2O (R10147, EC 4.3.3.7). Catalysed by 4-hydroxy-tetrahydrodipicolinate synthase: dapA (AZL_013950), dapA (AZL_a08590), dapA (AZL_b03370), dapA (AZL_d03870).
  Pimeloyl-CoA <=> 6-Carboxyhex-2-enoyl-CoA. Pimeloyl-CoA + NAD+ <=> 6-Carboxyhex-2-enoyl-CoA + NADH + H+ (R05311, EC 1.3.1.62). Catalysed by pimeloyl-CoA dehydrogenase small subunit: ivd (AZL_b01670).
  3-Hydroxypimeloyl-CoA <=> 3-Oxopimeloyl-CoA. 3-Hydroxypimeloyl-CoA + NAD+ <=> 3-Oxopimeloyl-CoA + NADH + H+ (R05305, EC 1.1.1.35). Catalysed by 3-hydroxyacyl-CoA dehydrogenase / enoyl-CoA hydratase / 3-hydroxybutyryl-CoA epimerase / enoyl-CoA isomerase: fadB; 3-hydroxyacyl-CoA dehydrogenase: fadB.
  3-Oxopimeloyl-CoA <=> Glutaryl-CoA. 3-Oxopimeloyl-CoA + CoA <=> Glutaryl-CoA + Acetyl-CoA (R05586, EC 2.3.1.16). Catalysed by acetyl-CoA acyltransferase: atoB, fadA.
  Xanthine <=> Urate. Xanthine + NAD+ + H2O <=> Urate + NADH + H+ (R02103, EC 1.17.1.4). Catalysed by xanthine dehydrogenase small subunit: xdhB (AZL_c04700); xanthine dehydrogenase large subunit: xdhB (AZL_c04690).
  5-Hydroxyisourate <=> 5-Hydroxy-2-oxo-4-ureido-2,5-dihydro-1H-imidazole-5-carboxylate. 5-Hydroxyisourate + H2O <=> 5-Hydroxy-2-oxo-4-ureido-2,5-dihydro-1H-imidazole-5-carboxylate (R06601, EC 3.5.2.17). Catalysed by 5-hydroxyisourate hydrolase: AZL_a03450.
  (S)-Allantoin <=> Allantoate. (S)-Allantoin + H2O <=> Allantoate (R02425, EC 3.5.2.5). Catalysed by allantoinase: AZL_a03440.
  Urea <=> HCO3- + Ammonia. Urea + 2 H2O <=> HCO3- + 2 Ammonia (R13420, EC 3.5.1.5). Catalysed by urease subunit alpha: ureC (AZL_021860); urease subunit beta: ureB (AZL_021870); urease subunit gamma: ureA (AZL_021880).
  Ammonia <=> L-Glutamine. ATP + L-Glutamate + Ammonia <=> ADP + Orthophosphate + L-Glutamine (R00253, EC 6.3.1.2). Catalysed by glutamine synthetase: glnA (AZL_019220), glnA (AZL_c00640).
  Allantoate <=> (S)-Ureidoglycine. Allantoate + H2O <=> (S)-Ureidoglycine + Ammonia + CO2 (R02423, EC 3.5.3.9). Catalysed by allantoate deiminase: AZL_e01540.
  (S)-Allantoin <=> (R)(-)-Allantoin (R03925, EC 5.1.99.3). Catalysed by allantoin racemase: AZL_b05120.
  Urate <=> 5-Hydroxyisourate. Urate + NADH + H+ + Oxygen <=> 5-Hydroxyisourate + NAD+ + H2O (R09514, EC 1.14.13.113). Catalysed by FAD-dependent urate hydroxylase: AZL_a01360.
  Acrylic acid <=> Propenoyl-CoA. Acetyl-CoA + Acrylic acid <=> Acetate + Propenoyl-CoA (R05509, EC 2.8.3.12). Catalysed by glutaconate CoA-transferase, subunit A: gctA (AZL_d00530); glutaconate CoA-transferase, subunit B: AZL_d00520.
  Acrylic acid <=> Acrylamide. Acrylic acid + Ammonia <=> Acrylamide + H2O (R05551, EC 3.5.1.4). Catalysed by amidase: amiE (AZL_027310), AZL_a09000, amiE (AZL_b03580), AZL_b04220, gatA (AZL_e02390).
  3'-Phosphoadenylyl sulfate <=> Adenylyl sulfate. 3'-Phosphoadenylyl sulfate + H2O <=> Adenylyl sulfate + Orthophosphate (R00508, EC 3.1.3.7). Catalysed by 3'(2'), 5'-bisphosphate nucleotidase: cysQ (AZL_015350).
  O-Succinyl-L-homoserine + Hydrogen sulfide <=> L-Homocysteine + Succinate (R01288, EC 2.5.1.48, 2.5.1.-). Catalysed by cystathionine gamma-synthase: metB (AZL_c02520); O-succinylhomoserine sulfhydrylase: metZ (AZL_012640).
  3-Oxoadipate <=> 2-Maleylacetate. 3-Oxoadipate + NAD+ <=> 2-Maleylacetate + NADH + H+ (R02988, EC 1.3.1.32). Catalysed by maleylacetate reductase: AZL_a08920.
  3-Oxoadipate <=> 2-Maleylacetate. 3-Oxoadipate + NADP+ <=> 2-Maleylacetate + NADPH + H+ (R02989, EC 1.3.1.32). Catalysed by maleylacetate reductase: AZL_a08920.
  Anthranilate <=> Anthraniloyl-CoA. ATP + Anthranilate + CoA <=> AMP + Diphosphate + Anthraniloyl-CoA (R00982, EC 6.2.1.32). Catalysed by 2-aminobenzoate-CoA ligase: acs (AZL_a03650).
  Nitrogen <=> Ammonia. 16 ATP + Nitrogen + 8 Reduced ferredoxin + 8 H+ + 16 H2O <=> 16 Orthophosphate + 16 ADP + 8 Oxidized ferredoxin + 2 Ammonia + Hydrogen (R05185, EC 1.18.6.1). Catalysed by nitrogenase molybdenum-iron protein alpha chain: nifD; nitrogenase iron protein NifH: nifH; nitrogenase molybdenum-iron protein beta chain: nifK.
  Thiosulfate <=> Sulfite. Thiosulfate + Cyanide ion <=> Sulfite + Thiocyanate (R01931, EC 2.8.1.1). Catalysed by thiosulfate/3-mercaptopyruvate sulfurtransferase: sseA (AZL_012970), sseA (AZL_a02730).
  Parapyruvate <=> Pyruvate. Parapyruvate <=> 2 Pyruvate (R00008, EC 4.1.3.17). Catalysed by 4-hydroxy-4-methyl-2-oxoglutarate aldolase: AZL_004930, AZL_023050.
  D-Glucose 1-phosphate <=> UDP-glucose. UTP + D-Glucose 1-phosphate <=> Diphosphate + UDP-glucose (R00289, EC 2.7.7.9). Catalysed by UTP--glucose-1-phosphate uridylyltransferase: galU (AZL_d00310).
  UDP-glucose <=> UDP-glucuronate. UDP-glucose + H2O + 2 NAD+ <=> UDP-glucuronate + 2 NADH + 2 H+ (R00286, EC 1.1.1.22). Catalysed by UDPglucose 6-dehydrogenase: ugd (AZL_d00320).
  4-Carboxy-4-hydroxy-2-oxoadipate <=> Pyruvate + Oxaloacetate. 4-Carboxy-4-hydroxy-2-oxoadipate <=> Oxaloacetate + Pyruvate (R00350, EC 4.1.3.17). Catalysed by 4-hydroxy-4-methyl-2-oxoglutarate aldolase: AZL_004930, AZL_023050.
  O-Phospho-L-serine <=> L-Serine. O-Phospho-L-serine + H2O <=> L-Serine + Orthophosphate (R00582, EC 3.1.3.3). Catalysed by phosphoserine phosphatase: serB (AZL_021770); phosphoserine / homoserine phosphotransferase: AZL_003130.
  Ethanol <=> Acetaldehyde. Ethanol + NAD+ <=> Acetaldehyde + NADH + H+ (R00754, EC 1.1.1.1). Catalysed by alcohol dehydrogenase: adh (AZL_c00300); S-(hydroxymethyl)glutathione dehydrogenase / alcohol dehydrogenase: AZL_c02590; acetaldehyde dehydrogenase / alcohol dehydrogenase: adh; alcohol / (R,R)-butanediol / aldehyde dehydrogenase: adh.
  D-Fructose 1-phosphate <=> Glycerone phosphate. D-Fructose 1-phosphate <=> Glycerone phosphate + D-Glyceraldehyde (R02568, EC 4.1.2.13). Catalysed by fructose-bisphosphate aldolase, class I: fbaB.
  alpha-D-Glucose <=> beta-D-Glucose (R01602, EC 5.1.3.3). Catalysed by aldose 1-epimerase: AZL_014330, galM (AZL_a09030), galM (AZL_e03560).
  D-Glucono-1,5-lactone <=> D-Gluconic acid. D-Glucono-1,5-lactone + H2O <=> D-Gluconic acid (R01519, EC 3.1.1.17). Catalysed by gluconolactonase: AZL_a09340, AZL_c03760.
  beta-D-Glucose <=> beta-D-Glucose 6-phosphate. ATP + beta-D-Glucose <=> ADP + beta-D-Glucose 6-phosphate (R01600, EC 2.7.1.2). Catalysed by glucokinase: glk (AZL_002850).
  alpha-D-Glucose <=> alpha-D-Glucose 6-phosphate. ATP + alpha-D-Glucose <=> ADP + alpha-D-Glucose 6-phosphate (R01786, EC 2.7.1.2). Catalysed by glucokinase: glk.
